Cardiolipin Biosynthesis CL(i-12:0/i-12:0/i-20:0/22:0) (SMP0431647)

Organism: Mus musculus
Category: Metabolite Pathway / Metabolic

Summary
Cardiolipin (CL) is an important component of the inner mitochondrial membrane where it constitutes about 20% of the total lipid composition. It is essential for the optimal function of numerous enzymes that are involved in mitochondrial energy metabolism (Wikipedia). Cardiolipin biosynthesis occurs mainly in the mitochondria, but there also exists an alternative synthesis route for CDP-diacylglycerol that takes place in the endoplasmic reticulum. This second route may supplement this pathway. All membrane-localized enzymes are coloured dark green in the image. First, dihydroxyacetone phosphate (or glycerone phosphate) from glycolysis is used by the cytosolic enzyme glycerol-3-phosphate dehydrogenase [NAD(+)] to synthesize sn-glycerol 3-phosphate. Second, the mitochondrial outer membrane enzyme glycerol-3-phosphate acyltransferase esterifies an acyl-group to the sn-1 position of sn-glycerol 3-phosphate to form 1-acyl-sn-glycerol 3-phosphate (lysophosphatidic acid or LPA). Third, the enzyme 1-acyl-sn-glycerol-3-phosphate acyltransferase converts LPA into phosphatidic acid (PA or 1,2-diacyl-sn-glycerol 3-phosphate) by esterifying an acyl-group to the sn-2 position of the glycerol backbone. PA is then transferred to the inner mitochondrial membrane to continue cardiolipin synthesis. Fourth, magnesium-dependent phosphatidate cytidylyltransferase catalyzes the conversion of PA into CDP-diacylglycerol. Fifth, CDP-diacylglycerol--glycerol-3-phosphate 3-phosphatidyltransferase synthesizes phosphatidylglycerophosphate (PGP). Sixth, phosphatidylglycerophosphatase and protein-tyrosine phosphatase dephosphorylates PGP to form phosphatidylglycerol (PG). Last, cardiolipin synthase catalyzes the synthesis of cardiolipin by transferring a phosphatidyl group from a second CDP-diacylglycerol to PG. It requires a divalent metal cation cofactor.

Proteins
Glycerol-3-phosphate dehydrogenase [NAD(+)], cytoplasmic (Gpd1, P13707); Glycerol-3-phosphate dehydrogenase [NAD(+)], cytoplasmic (Gpd1, Q5DTS5); 1-Acyl-sn-glycerol-3-phosphate acyltransferase epsilon (Agpat5, Q9D1E8); 1-acyl-sn-glycerol-3-phosphate acyltransferase epsilon (Agpat5, Q8CGN6); Phosphatidate cytidylyltransferase 2 (Cds2, Q99L43); Phosphatidate cytidylyltransferase 2 (Cds2, Q6NSU1); CDP-diacylglycerol--glycerol-3-phosphate 3-phosphatidyltransferase, mitochondrial (Pgs1, Q8BHF7); CDP-diacylglycerol--glycerol-3-phosphate 3-phosphatidyltransferase, mitochondrial (Pgs1, Q8R4R7); Phosphatidylglycerophosphatase and protein-tyrosine phosphatase 1 (Ptpmt1, Q66GT5); Phosphatidylglycerophosphatase and protein-tyrosine phosphatase 1 (Ptpmt1, Q9D622); Glycerol-3-phosphate acyltransferase; Cardiolipin synthase

Genes in the diagram
Gpam, Crls1

Metabolites
CDP-DG(i-12:0/i-12:0); Coenzyme A; Cytidine monophosphate; Cytidine triphosphate; Dihydroxyacetone phosphate; Glycerol 3-phosphate; Hydrogen Ion; Isododecanoyl-CoA; LysoPA(i-12:0/0:0); NAD; NADH; PA(i-12:0/i-12:0); PG(16:0/16:0); PGP(i-12:0/i-12:0); Phosphate; Pyrophosphate; Water

Reactions among these elements
1. Dihydroxyacetone phosphate + NADH => Glycerol 3-phosphate + NAD; catalysed by Glycerol-3-phosphate dehydrogenase [NAD(+)], cytoplasmic (Gpd1)
2. Isododecanoyl-CoA + Glycerol 3-phosphate => Coenzyme A + LysoPA(i-12:0/0:0); catalysed by Glycerol-3-phosphate acyltransferase
3. LysoPA(i-12:0/0:0) + Isododecanoyl-CoA => PA(i-12:0/i-12:0) + Coenzyme A; catalysed by 1-Acyl-sn-glycerol-3-phosphate acyltransferase epsilon
4. Cytidine triphosphate + PA(i-12:0/i-12:0) => Pyrophosphate + CDP-DG(i-12:0/i-12:0); catalysed by Phosphatidate cytidylyltransferase 2
5. CDP-DG(i-12:0/i-12:0) + Glycerol 3-phosphate => PGP(i-12:0/i-12:0) + Cytidine monophosphate; catalysed by CDP-diacylglycerol--glycerol-3-phosphate 3-phosphatidyltransferase, mitochondrial

References
PMID 3027100, PMID 3755721, PMID 3015943, PMID 1721057, PMID 16682971, PMID 16141072